One subsystem of LPL_RA7 (Devlin-Moyer/macaw), a genome-scale metabolic model of Lactiplantibacillus plantarum WCFS1: 5 reactions and 10 genes.

- 2 ATP + L-glutamine + hydrogencarbonate + H2O -> 2 ADP + carbamoyl phosphate + L-glutamate + 2 H+ + phosphate in the system. carbamoyl phosphate synthase;carbamoyl-phosphate synthetase;glutamine-dependent carbamoyl-phosphate synthase;carbamoyl-phosphate synthase (glutamine-hydrolysing);carbamoyl phosphate synthetase (EC 6.3.5.5), encoded by lp_0526 or lp_0527 or lp_1783 or lp_1784 or lp_2700 or lp_2701.
- N-acetyl-L-glutamate 5-semialdehyde + NADP+ + phosphate <-> N-acetylglutamyl-phosphate + NADPH + H+ in the system. N-acetylglutamylphosphate reductase;N-acetyl-gamma-glutamyl-phosphate reductase (EC 1.2.1.38), encoded by lp_0528.
- N-acetyl-L-glutamate + ATP <-> ADP + N-acetylglutamyl-phosphate in the system. acetylglutamate kinase (EC 2.7.2.8), encoded by lp_0530.
- ATP + L-aspartate + L-citrulline -> AMP + L-arginino-succinate + diphosphate + H+ in the system. argininosuccinate synthase;arginosuccinate synthetase (EC 6.3.4.5), encoded by lp_0775.
- L-arginino-succinate <-> L-arginine + fumarate in the system. argininosuccinate lyase;argininosuccinase (EC 4.3.2.1), encoded by lp_0776.

Genes: lp_0526, lp_0527, lp_1783, lp_1784, lp_2700, lp_2701, lp_0776, lp_0528, lp_0530, lp_0775

Subsystem: L-arginine biosynthesis III (via N-acetyl-L-citrulline)